Vitamin B2 metabolism in Bacillus amyloliquefaciens LL3
Subsystem of AGORA2 Bacillus amyloliquefaciens LL3, a genome-scale metabolic model of Bacillus amyloliquefaciens LL3, version 2.01. It holds 11 reactions and 12 genes.

- D-ribulose 5-phosphate(2-) → 3,4-dihydroxy-2-butanone 4-phosphate + Formate + H+ in the cytosol. 3,4-Dihydroxy-2-butanone-4-phosphate synthase (EC 4.1.99.12), encoded by LL3_RS11975 and LL3_RS11975.
- 4-(1-D-Ribitylamino)-5-aminouracil + 3,4-dihydroxy-2-butanone 4-phosphate → 6,7-Dimethyl-8-(1-D-ribityl)lumazine + 2 H2O + phosphate in the cytosol. riboflavin synthase (EC 2.5.1.9), encoded by LL3_RS11970.
- 2 6,7-Dimethyl-8-(1-D-ribityl)lumazine → 4-(1-D-Ribitylamino)-5-aminouracil + Riboflavin in the cytosol. riboflavin synthase (EC 2.5.1.9), encoded by LL3_RS11980.
- ATP + Riboflavin → ADP + FMN + H+ in the cytosol. Riboflavin Kinase (EC 2.7.1.26), encoded by LL3_RS08700 and LL3_RS08700.
- ATP + FMN + H+ → FAD + Diphosphate in the cytosol. FMN Adenylyltransferase (EC 2.7.7.2), encoded by LL3_RS08700 and LL3_RS08700.
- 4 Fe2+ + 4 H+ + O2 → 4 Fe3+ + 2 H2O in the cytosol. Ferroxidase (EC 1.16.3.1), encoded by LL3_RS14910 or LL3_RS16340.
- GTP + 3 H2O → 2,5-Diamino-6-hydroxy-4-(5-phosphoribosylamino)-pyrimidine + Formate + 2 H+ + Diphosphate in the cytosol. GTP cyclohydrolase II (EC 3.5.4.25), encoded by LL3_RS11975.
- 2,5-Diamino-6-hydroxy-4-(5-phosphoribosylamino)-pyrimidine + H2O + H+ → 5-Amino-6-(5-phosphoribosylamino)uracil + Ammonium in the cytosol. diaminohydroxyphosphoribosylaminopyrimidine deaminase (EC 3.5.4.26), encoded by LL3_RS11985 and LL3_RS11985.
- 5-Amino-6-(5-phosphoribosylamino)uracil + H+ + NADPH → 5-Amino-6-(5-phosphoribitylamino)uracil + NADP+ in the cytosol. 5-amino-6-(5-phosphoribosylamino)uracil reductase (EC 1.1.1.193), encoded by LL3_RS11985.
- ATP + GTP → AMP + Guanosine 3-diphosphate 5-triphosphate + H+ in the cytosol. GTP diphosphokinase (EC 2.7.6.5), encoded by LL3_RS13515 or (LL3_RS19045 or LL3_RS05985).
- H2O + NMN → phosphate + N-Ribosylnicotinamide in the cytosol. 5-Nucleotidase (dTMP) (EC 3.1.3.35, 3.1.3.5, 3.1.3.89), encoded by LL3_RS03915 or LL3_RS04890.

Genes: LL3_RS11985, LL3_RS11975, LL3_RS14910, LL3_RS16340, LL3_RS08700, LL3_RS13515, LL3_RS19045, LL3_RS05985, LL3_RS03915, LL3_RS04890, LL3_RS11970, LL3_RS11980